Protein degradation in Homo sapiens
Subsystem of blankName (saracardoso/Metabolic_Models), a genome-scale metabolic model of Homo sapiens. It holds 35 reactions and 21 genes.

- albumin + 608 ATP + 1216 H2O -> 608 ADP + 63 alanine + 27 arginine + 17 asparagine + 36 aspartate + 35 cysteine + 62 glutamate + 20 glutamine + 13 glycine + 619 H+ + 16 histidine + 9 isoleucine + 64 leucine + 60 lysine + 7 methionine + 35 phenylalanine + 608 Pi + 24 proline + 28 serine + 29 threonine + 2 tryptophan + 19 tyrosine + 43 valine in the cytosol. MAR05258, encoded by ALB. Closed in the default model.
- albumin [lysosome] + 608 ATP [lysosome] + 1216 H2O [lysosome] -> 608 ADP [lysosome] + 63 alanine [lysosome] + 27 arginine [lysosome] + 17 asparagine [lysosome] + 36 aspartate [lysosome] + 35 cysteine [lysosome] + 62 glutamate [lysosome] + 20 glutamine [lysosome] + 13 glycine [lysosome] + 619 H+ [cytosol] + 16 histidine [lysosome] + 9 isoleucine [lysosome] + 64 leucine [lysosome] + 60 lysine [lysosome] + 7 methionine [lysosome] + 35 phenylalanine [lysosome] + 608 Pi [lysosome] + 24 proline [lysosome] + 28 serine [lysosome] + 29 threonine [lysosome] + 2 tryptophan [lysosome] + 19 tyrosine [lysosome] + 43 valine [lysosome]. MAR05259, encoded by CTSA or CTSG or LGMN or CTSZ or CTSH or CTSC or CTSD or NAPSA or CTSL or CTSV or CTSK or CTSS or CTSB or TPP1 or CTSW or CTSF or CTSE or CTSO. Closed in the default model.
- antichymotrypsin + 422 ATP + 844 H2O -> 422 ADP + 34 alanine + 16 arginine + 19 asparagine + 25 aspartate + 3 cysteine + 29 glutamate + 17 glutamine + 16 glycine + 434 H+ + 9 histidine + 20 isoleucine + 59 leucine + 26 lysine + 14 methionine + 25 phenylalanine + 422 Pi + 16 proline + 30 serine + 29 threonine + 3 tryptophan + 9 tyrosine + 24 valine in the cytosol. MAR05260, no gene assigned. Closed in the default model.
- antichymotrypsin + 422 ATP + 844 H2O -> 422 ADP + 34 alanine + 16 arginine + 19 asparagine + 25 aspartate + 3 cysteine + 29 glutamate + 17 glutamine + 16 glycine + 434 H+ + 9 histidine + 20 isoleucine + 59 leucine + 26 lysine + 14 methionine + 25 phenylalanine + 422 Pi + 16 proline + 30 serine + 29 threonine + 3 tryptophan + 9 tyrosine + 24 valine in the lysosome. MAR05261, encoded by CTSA or CTSG or LGMN or CTSZ or CTSH or CTSC or CTSD or NAPSA or CTSL or CTSV or CTSK or CTSS or CTSB or TPP1 or CTSW or CTSF or CTSE or CTSO. Closed in the default model.
- antitrypsin + 417 ATP + 834 H2O -> 417 ADP + 26 alanine + 7 arginine + 19 asparagine + 24 aspartate + 3 cysteine + 32 glutamate + 18 glutamine + 24 glycine + 432 H+ + 13 histidine + 20 isoleucine + 51 leucine + 34 lysine + 10 methionine + 27 phenylalanine + 417 Pi + 19 proline + 25 serine + 30 threonine + 3 tryptophan + 6 tyrosine + 27 valine in the cytosol. MAR05262, no gene assigned. Closed in the default model.
- antitrypsin + 417 ATP + 834 H2O -> 417 ADP + 26 alanine + 7 arginine + 19 asparagine + 24 aspartate + 3 cysteine + 32 glutamate + 18 glutamine + 24 glycine + 432 H+ + 13 histidine + 20 isoleucine + 51 leucine + 34 lysine + 10 methionine + 27 phenylalanine + 417 Pi + 19 proline + 25 serine + 30 threonine + 3 tryptophan + 6 tyrosine + 27 valine in the lysosome. MAR05263, encoded by CTSA or CTSG or LGMN or CTSZ or CTSH or CTSC or CTSD or NAPSA or CTSL or CTSV or CTSK or CTSS or CTSB or TPP1 or CTSW or CTSF or CTSE or CTSO. Closed in the default model.
- apoB100 + 4560 ATP + 9120 H2O -> 4560 ADP + 275 alanine + 150 arginine + 247 asparagine + 233 aspartate + 25 cysteine + 298 glutamate + 230 glutamine + 207 glycine + 4584 H+ + 115 histidine + 285 isoleucine + 533 leucine + 357 lysine + 79 methionine + 224 phenylalanine + 4560 Pi + 171 proline + 392 serine + 300 threonine + 37 tryptophan + 151 tyrosine + 252 valine in the cytosol. MAR05264, no gene assigned. Closed in the default model.
- apoB100 + 4560 ATP + 9120 H2O -> 4560 ADP + 275 alanine + 150 arginine + 247 asparagine + 233 aspartate + 25 cysteine + 298 glutamate + 230 glutamine + 207 glycine + 4584 H+ + 115 histidine + 285 isoleucine + 533 leucine + 357 lysine + 79 methionine + 224 phenylalanine + 4560 Pi + 171 proline + 392 serine + 300 threonine + 37 tryptophan + 151 tyrosine + 252 valine in the lysosome. MAR05265, encoded by CTSA or CTSG or LGMN or CTSZ or CTSH or CTSC or CTSD or NAPSA or CTSL or CTSV or CTSK or CTSS or CTSB or TPP1 or CTSW or CTSF or CTSE or CTSO.
- apo-[ACP] + 123 ATP + 246 H2O -> 123 ADP + 11 alanine + 9 arginine + asparagine + 8 aspartate + 2 cysteine + 5 glutamate + 7 glutamine + 6 glycine + 123 H+ + histidine + 4 isoleucine + 20 leucine + 4 lysine + 5 methionine + 3 phenylalanine + 123 Pi + 9 proline + 8 serine + 6 threonine + 4 tyrosine + 11 valine in the cytosol. MAR05266, no gene assigned. Closed in the default model.
- 86 ATP + 172 H2O + mitoApo-[ACP] -> 86 ADP + 3 alanine + arginine + asparagine + 13 aspartate + cysteine + 9 glutamate + 3 glutamine + 3 glycine + 100 H+ + histidine + 8 isoleucine + 10 leucine + 7 lysine + 5 methionine + 3 phenylalanine + 86 Pi + 5 proline + 3 serine + threonine + 4 tyrosine + 6 valine in the mitochondria. MAR05267, no gene assigned. Closed in the default model.
- apoC1 + 82 ATP + 164 H2O -> 82 ADP + 5 alanine + 4 arginine + asparagine + 4 aspartate + 8 glutamate + 3 glutamine + 3 glycine + 81 H+ + 4 isoleucine + 12 leucine + 9 lysine + 2 methionine + 4 phenylalanine + 82 Pi + 4 proline + 9 serine + 3 threonine + tryptophan + 7 valine in the cytosol. MAR05268, no gene assigned. Closed in the default model.
- apoC2 + 100 ATP + 200 H2O -> 100 ADP + 7 alanine + 2 arginine + asparagine + 4 aspartate + 8 glutamate + 8 glutamine + 5 glycine + 104 H+ + isoleucine + 15 leucine + 6 lysine + 3 methionine + 4 phenylalanine + 100 Pi + 5 proline + 9 serine + 10 threonine + tryptophan + 5 tyrosine + 7 valine in the cytosol. MAR05269, no gene assigned. Closed in the default model.
- apoC3 + 98 ATP + 196 H2O -> 98 ADP + 15 alanine + 4 arginine + 7 aspartate + 5 glutamate + 6 glutamine + 3 glycine + 100 H+ + histidine + 11 leucine + 6 lysine + 3 methionine + 4 phenylalanine + 98 Pi + 3 proline + 12 serine + 5 threonine + 3 tryptophan + 2 tyrosine + 9 valine in the cytosol. MAR05270, no gene assigned. Closed in the default model.
- 2673 ATP + fibrinogen + 5346 H2O -> 2673 ADP + 134 alanine + 134 arginine + 138 asparagine + 176 aspartate + 48 cysteine + 186 glutamate + 110 glutamine + 262 glycine + 2747 H+ + 62 histidine + 104 isoleucine + 166 leucine + 154 lysine + 48 methionine + 98 phenylalanine + 2673 Pi + 114 proline + 278 serine + 182 threonine + 60 tryptophan + 98 tyrosine + 122 valine in the cytosol. MAR05271, no gene assigned. Closed in the default model.
- 2673 ATP + fibrinogen + 5346 H2O -> 2673 ADP + 134 alanine + 134 arginine + 138 asparagine + 176 aspartate + 48 cysteine + 186 glutamate + 110 glutamine + 262 glycine + 2747 H+ + 62 histidine + 104 isoleucine + 166 leucine + 154 lysine + 48 methionine + 98 phenylalanine + 2673 Pi + 114 proline + 278 serine + 182 threonine + 60 tryptophan + 98 tyrosine + 122 valine in the lysosome. MAR05272, encoded by CTSA or CTSG or LGMN or CTSZ or CTSH or CTSC or CTSD or NAPSA or CTSL or CTSV or CTSK or CTSS or CTSB or TPP1 or CTSW or CTSF or CTSE or CTSO. Closed in the default model.
- 405 ATP + 810 H2O + haptoglobin -> 405 ADP + 30 alanine + 9 arginine + 21 asparagine + 25 aspartate + 12 cysteine + 25 glutamate + 17 glutamine + 31 glycine + 411 H+ + 13 histidine + 18 isoleucine + 31 leucine + 35 lysine + 5 methionine + 8 phenylalanine + 405 Pi + 21 proline + 18 serine + 22 threonine + 8 tryptophan + 21 tyrosine + 36 valine in the cytosol. MAR05273, no gene assigned. Closed in the default model.
- 405 ATP + 810 H2O + haptoglobin -> 405 ADP + 30 alanine + 9 arginine + 21 asparagine + 25 aspartate + 12 cysteine + 25 glutamate + 17 glutamine + 31 glycine + 411 H+ + 13 histidine + 18 isoleucine + 31 leucine + 35 lysine + 5 methionine + 8 phenylalanine + 405 Pi + 21 proline + 18 serine + 22 threonine + 8 tryptophan + 21 tyrosine + 36 valine in the lysosome. MAR05274, encoded by CTSA or CTSG or LGMN or CTSZ or CTSH or CTSC or CTSD or NAPSA or CTSL or CTSV or CTSK or CTSS or CTSB or TPP1 or CTSW or CTSF or CTSE or CTSO. Closed in the default model.
- 809 ATP + 1618 H2O + plasminogen -> 809 ADP + 37 alanine + 42 arginine + 40 asparagine + 36 aspartate + 48 cysteine + 56 glutamate + 31 glutamine + 62 glycine + 810 H+ + 24 histidine + 22 isoleucine + 48 leucine + 49 lysine + 11 methionine + 21 phenylalanine + 809 Pi + 69 proline + 56 serine + 61 threonine + 19 tryptophan + 30 tyrosine + 48 valine in the cytosol. MAR05275, no gene assigned. Closed in the default model.
- 809 ATP + 1618 H2O + plasminogen -> 809 ADP + 37 alanine + 42 arginine + 40 asparagine + 36 aspartate + 48 cysteine + 56 glutamate + 31 glutamine + 62 glycine + 810 H+ + 24 histidine + 22 isoleucine + 48 leucine + 49 lysine + 11 methionine + 21 phenylalanine + 809 Pi + 69 proline + 56 serine + 61 threonine + 19 tryptophan + 30 tyrosine + 48 valine in the lysosome. MAR05276, encoded by CTSA or CTSG or LGMN or CTSZ or CTSH or CTSC or CTSD or NAPSA or CTSL or CTSV or CTSK or CTSS or CTSB or TPP1 or CTSW or CTSF or CTSE or CTSO. Closed in the default model.
- 621 ATP + 1242 H2O + prothrombin -> 621 ADP + 42 alanine + 44 arginine + 25 asparagine + 35 aspartate + 26 cysteine + 51 glutamate + 26 glutamine + 49 glycine + 634 H+ + 13 histidine + 22 isoleucine + 51 leucine + 29 lysine + 9 methionine + 21 phenylalanine + 621 Pi + 33 proline + 38 serine + 36 threonine + 14 tryptophan + 21 tyrosine + 37 valine in the cytosol. MAR05277, no gene assigned. Closed in the default model.
- 621 ATP + 1242 H2O + prothrombin -> 621 ADP + 42 alanine + 44 arginine + 25 asparagine + 35 aspartate + 26 cysteine + 51 glutamate + 26 glutamine + 49 glycine + 634 H+ + 13 histidine + 22 isoleucine + 51 leucine + 29 lysine + 9 methionine + 21 phenylalanine + 621 Pi + 33 proline + 38 serine + 36 threonine + 14 tryptophan + 21 tyrosine + 37 valine in the lysosome. MAR05278, encoded by CTSA or CTSG or LGMN or CTSZ or CTSH or CTSC or CTSD or NAPSA or CTSL or CTSV or CTSK or CTSS or CTSB or TPP1 or CTSW or CTSF or CTSE or CTSO. Closed in the default model.
- MAM00186c + 697 ATP + 1394 H2O -> 697 ADP + 61 alanine + 27 arginine + 34 asparagine + 45 aspartate + 40 cysteine + 42 glutamate + 17 glutamine + 52 glycine + 699 H+ + 19 histidine + 15 isoleucine + 65 leucine + 58 lysine + 10 methionine + 28 phenylalanine + 697 Pi + 32 proline + 41 serine + 30 threonine + 8 tryptophan + 26 tyrosine + 48 valine in the cytosol. MAR05279, no gene assigned. Closed in the default model.
- MAM00186l + 697 ATP + 1394 H2O -> 697 ADP + 61 alanine + 27 arginine + 34 asparagine + 45 aspartate + 40 cysteine + 42 glutamate + 17 glutamine + 52 glycine + 699 H+ + 19 histidine + 15 isoleucine + 65 leucine + 58 lysine + 10 methionine + 28 phenylalanine + 697 Pi + 32 proline + 41 serine + 30 threonine + 8 tryptophan + 26 tyrosine + 48 valine in the lysosome. MAR05280, encoded by CTSA or CTSG or LGMN or CTSZ or CTSH or CTSC or CTSD or NAPSA or CTSL or CTSV or CTSK or CTSS or CTSB or TPP1 or CTSW or CTSF or CTSE or CTSO. Closed in the default model.
- apoE + 316 ATP + 632 H2O -> 316 ADP + 39 alanine + 34 arginine + asparagine + 11 aspartate + 2 cysteine + 40 glutamate + 32 glutamine + 18 glycine + 320 H+ + 2 histidine + 2 isoleucine + 41 leucine + 13 lysine + 8 methionine + 4 phenylalanine + 316 Pi + 8 proline + 14 serine + 12 threonine + 8 tryptophan + 4 tyrosine + 24 valine in the cytosol. MAR05281, no gene assigned. Closed in the default model.
- apoE + 316 ATP + 632 H2O -> 316 ADP + 39 alanine + 34 arginine + asparagine + 11 aspartate + 2 cysteine + 40 glutamate + 32 glutamine + 18 glycine + 320 H+ + 2 histidine + 2 isoleucine + 41 leucine + 13 lysine + 8 methionine + 4 phenylalanine + 316 Pi + 8 proline + 14 serine + 12 threonine + 8 tryptophan + 4 tyrosine + 24 valine in the lysosome. MAR05282, encoded by CTSA or CTSG or LGMN or CTSZ or CTSH or CTSC or CTSD or NAPSA or CTSL or CTSV or CTSK or CTSS or CTSB or TPP1 or CTSW or CTSF or CTSE or CTSO.
- apoA1 + 266 ATP + 532 H2O -> 266 ADP + 23 alanine + 17 arginine + 5 asparagine + 16 aspartate + 30 glutamate + 19 glutamine + 11 glycine + 273 H+ + 6 histidine + 41 leucine + 22 lysine + 4 methionine + 8 phenylalanine + 266 Pi + 10 proline + 16 serine + 12 threonine + 5 tryptophan + 7 tyrosine + 15 valine in the cytosol. MAR05283, no gene assigned. Closed in the default model.
- apoA1 + 266 ATP + 532 H2O -> 266 ADP + 23 alanine + 17 arginine + 5 asparagine + 16 aspartate + 30 glutamate + 19 glutamine + 11 glycine + 273 H+ + 6 histidine + 41 leucine + 22 lysine + 4 methionine + 8 phenylalanine + 266 Pi + 10 proline + 16 serine + 12 threonine + 5 tryptophan + 7 tyrosine + 15 valine in the lysosome. MAR05284, encoded by CTSA or CTSG or LGMN or CTSZ or CTSH or CTSC or CTSD or NAPSA or CTSL or CTSV or CTSK or CTSS or CTSB or TPP1 or CTSW or CTSF or CTSE or CTSO. Closed in the default model.
- 284 ATP + 568 H2O + STAR -> 284 ADP + 21 alanine + 20 arginine + 11 asparagine + 10 aspartate + 5 cysteine + 22 glutamate + 17 glutamine + 21 glycine + 277 H+ + 6 histidine + 10 isoleucine + 31 leucine + 19 lysine + 12 methionine + 6 phenylalanine + 284 Pi + 12 proline + 20 serine + 12 threonine + 5 tryptophan + 4 tyrosine + 21 valine in the lysosome. MAR05285, encoded by CTSA or CTSG or LGMN or CTSZ or CTSH or CTSC or CTSD or NAPSA or CTSL or CTSV or CTSK or CTSS or CTSB or TPP1 or CTSW or CTSF or CTSE or CTSO. Closed in the default model.
- 192 ATP + GM2A + 384 H2O -> 192 ADP + 10 alanine + 4 arginine + 3 asparagine + 9 aspartate + 8 cysteine + 11 glutamate + 4 glutamine + 13 glycine + 197 H+ + 3 histidine + 12 isoleucine + 28 leucine + 11 lysine + 4 methionine + 5 phenylalanine + 192 Pi + 19 proline + 20 serine + 10 threonine + 3 tryptophan + 4 tyrosine + 12 valine in the lysosome. MAR05286, encoded by CTSA or CTSG or LGMN or CTSZ or CTSH or CTSC or CTSD or NAPSA or CTSL or CTSV or CTSK or CTSS or CTSB or TPP1 or CTSW or CTSF or CTSE or CTSO. Closed in the default model.
- apocytochrome-C + 324 ATP + 648 H2O -> 324 ADP + 38 alanine + 23 arginine + 5 asparagine + 14 aspartate + 6 cysteine + 15 glutamate + 7 glutamine + 28 glycine + 316 H+ + 10 histidine + 6 isoleucine + 37 leucine + 14 lysine + 14 methionine + 10 phenylalanine + 324 Pi + 26 proline + 25 serine + 10 threonine + 3 tryptophan + 14 tyrosine + 20 valine in the lysosome. MAR05287, encoded by CTSA or CTSG or LGMN or CTSZ or CTSH or CTSC or CTSD or NAPSA or CTSL or CTSV or CTSK or CTSS or CTSB or TPP1 or CTSW or CTSF or CTSE or CTSO. Closed in the default model.
- 349 ATP + glycogenin + 698 H2O -> 349 ADP + 22 alanine + 12 arginine + 12 asparagine + 26 aspartate + 6 cysteine + 15 glutamate + 14 glutamine + 18 glycine + 360 H+ + 9 histidine + 12 isoleucine + 39 leucine + 18 lysine + 8 methionine + 20 phenylalanine + 349 Pi + 15 proline + 31 serine + 25 threonine + 7 tryptophan + 13 tyrosine + 28 valine in the cytosol. MAR05288 (EC 4.2.1.134), encoded by HACD1 or HACD2. PMID 10395894, 10721716, 15489334, 8602861, 8661012. Closed in the default model.
- apoB48 + 4562 ATP + 9124 H2O -> 4562 ADP + 276 alanine + 150 arginine + 245 asparagine + 234 aspartate + 24 cysteine + 297 glutamate + 231 glutamine + 207 glycine + 4587 H+ + 114 histidine + 287 isoleucine + 536 leucine + 356 lysine + 79 methionine + 224 phenylalanine + 4562 Pi + 171 proline + 393 serine + 299 threonine + 37 tryptophan + 153 tyrosine + 250 valine in the lysosome. MAR05290, encoded by CTSA or CTSG or LGMN or CTSZ or CTSH or CTSC or CTSD or NAPSA or CTSL or CTSV or CTSK or CTSS or CTSB or TPP1 or CTSW or CTSF or CTSE or CTSO.
- 474 ATP + 948 H2O + LPL -> 474 ADP + 34 alanine + 22 arginine + 20 asparagine + 22 aspartate + 10 cysteine + 31 glutamate + 13 glutamine + 32 glycine + 470 H+ + 16 histidine + 25 isoleucine + 38 leucine + 35 lysine + 7 methionine + 21 phenylalanine + 474 Pi + 20 proline + 43 serine + 25 threonine + 9 tryptophan + 17 tyrosine + 35 valine in the lysosome. MAR05291, no gene assigned. Closed in the default model.
- 104 ATP + 208 H2O + thioredoxin -> 104 ADP + 8 alanine + 3 asparagine + 7 aspartate + 5 cysteine + 10 glutamate + 5 glutamine + 5 glycine + 109 H+ + histidine + 4 isoleucine + 6 leucine + 12 lysine + 3 methionine + 9 phenylalanine + 104 Pi + 3 proline + 7 serine + 4 threonine + tryptophan + tyrosine + 11 valine in the cytosol. MAR09817, no gene assigned. Closed in the default model.
- 165 ATP + 330 H2O + mitothioredoxin -> 165 ADP + 11 alanine + 9 arginine + 4 asparagine + 12 aspartate + 3 cysteine + 6 glutamate + 10 glutamine + 10 glycine + 163 H+ + 3 histidine + 9 isoleucine + 15 leucine + 11 lysine + 4 methionine + 6 phenylalanine + 165 Pi + 12 proline + 8 serine + 12 threonine + 2 tryptophan + 2 tyrosine + 17 valine in the cytosol. MAR09818, no gene assigned. Closed in the default model.